Microbial metabolism in diverse environments - Pandoraea apista (part 1 of 3)
KEGG pathway papi01120
Organism: Pandoraea apista (Prokaryotes > Bacteria > Betaproteobacteria > Pandoraea)
Projected from a reference pathway through KEGG orthologs, so not all of it need apply to this organism.
Class: Pathway map

Pentose phosphate pathway (Pentose phosphate cycle) (module M00004, complete in this genome):
1) beta-D-Glucose 6-phosphate <=> D-Glucono-1,5-lactone 6-phosphate. beta-D-Glucose 6-phosphate + NADP+ <=> D-Glucono-1,5-lactone 6-phosphate + NADPH + H+ (R02736, EC 1.1.1.363, 1.1.1.49). Catalysed by glucose-6-phosphate 1-dehydrogenase: SG18_14565. Alternatively: beta-D-Glucose 6-phosphate + NAD+ <=> D-Glucono-1,5-lactone 6-phosphate + NADH + H+ (R10907, EC 1.1.1.363). Catalysed by glucose-6-phosphate 1-dehydrogenase: SG18_14565.
2) D-Glucono-1,5-lactone 6-phosphate <=> 6-Phospho-D-gluconate. D-Glucono-1,5-lactone 6-phosphate + H2O <=> 6-Phospho-D-gluconate (R02035, EC 3.1.1.31). Catalysed by 6-phosphogluconolactonase: SG18_14570.
3) 6-Phospho-D-gluconate <=> D-Ribulose 5-phosphate. 6-Phospho-D-gluconate + NADP+ <=> D-Ribulose 5-phosphate + CO2 + NADPH + H+ (R01528, EC 1.1.1.44). Catalysed by 6-phosphogluconate dehydrogenase: SG18_20265. Alternatively: 6-Phospho-D-gluconate + NAD+ <=> D-Ribulose 5-phosphate + CO2 + NADH + H+ (R10221, EC 1.1.1.343). Catalysed by 6-phosphogluconate dehydrogenase: SG18_20265.
4) D-Ribulose 5-phosphate <=> D-Xylulose 5-phosphate (R01529, EC 5.1.3.1). Catalysed by ribulose-phosphate 3-epimerase: SG18_06235.
5) From the product of step 3: D-Ribulose 5-phosphate <=> D-Ribose 5-phosphate. D-Ribose 5-phosphate <=> D-Ribulose 5-phosphate (R01056, EC 5.3.1.6). Catalysed by ribose 5-phosphate isomerase A: SG18_18385.
6) D-Ribose 5-phosphate + D-Xylulose 5-phosphate <=> Sedoheptulose 7-phosphate + D-Glyceraldehyde 3-phosphate. Sedoheptulose 7-phosphate + D-Glyceraldehyde 3-phosphate <=> D-Ribose 5-phosphate + D-Xylulose 5-phosphate (R01641, EC 2.2.1.1). Catalysed by transketolase: SG18_05735.
7) Sedoheptulose 7-phosphate + D-Glyceraldehyde 3-phosphate <=> D-Erythrose 4-phosphate + D-Fructose 6-phosphate (R08575, EC 2.2.1.2). Catalysed by transaldolase: SG18_18380.
8) D-Erythrose 4-phosphate + D-Xylulose 5-phosphate <=> D-Fructose 6-phosphate + D-Glyceraldehyde 3-phosphate. D-Fructose 6-phosphate + D-Glyceraldehyde 3-phosphate <=> D-Erythrose 4-phosphate + D-Xylulose 5-phosphate (R01067, EC 2.2.1.1). Catalysed by transketolase: SG18_05735.
9) D-Fructose 6-phosphate <=> alpha-D-Glucose 6-phosphate. alpha-D-Glucose 6-phosphate <=> D-Fructose 6-phosphate (R13199, EC 5.3.1.9). Catalysed by glucose-6-phosphate isomerase: SG18_21590.
10) alpha-D-Glucose 6-phosphate <=> beta-D-Glucose 6-phosphate (R02739, EC 5.3.1.9). Catalysed by glucose-6-phosphate isomerase: SG18_21590.

Methylcitrate cycle (module M00982, complete in this genome):
1) Oxaloacetate + Propanoyl-CoA <=> 2-Methylcitrate. 2-Methylcitrate + CoA <=> Propanoyl-CoA + Oxaloacetate + H2O (R00931, EC 2.3.3.5). Catalysed by 2-methylcitrate synthase: SG18_23650.
2) 2-Methylcitrate <=> 2-Methyl-trans-aconitate. 2-Methylcitrate <=> 2-Methyl-trans-aconitate + H2O (R11263, EC 4.2.1.117). Catalysed by 2-methylcitrate dehydratase (2-methyl-trans-aconitate forming): SG18_23645.
3) 2-Methyl-trans-aconitate <=> (Z)-But-2-ene-1,2,3-tricarboxylate (R11264, EC 5.3.3.-). Catalysed by 2-methylaconitate isomerase: SG18_23640.
  Alternative to steps 2-3: 2-Methylcitrate <=> (Z)-But-2-ene-1,2,3-tricarboxylate. 2-Methylcitrate <=> (Z)-But-2-ene-1,2,3-tricarboxylate + H2O (R04424, EC 4.2.1.79). Catalysed by 2-methylcitrate dehydratase: prpD (SG18_23635).
4) (Z)-But-2-ene-1,2,3-tricarboxylate <=> (2S,3R)-3-Hydroxybutane-1,2,3-tricarboxylate. (2S,3R)-3-Hydroxybutane-1,2,3-tricarboxylate <=> (Z)-But-2-ene-1,2,3-tricarboxylate + H2O (R04425, EC 4.2.1.99). Catalysed by aconitate hydratase 2 / 2-methylisocitrate dehydratase: SG18_23345; aconitate hydratase A / 2-methylisocitrate dehydratase: acnA (SG18_16895).
5) (2S,3R)-3-Hydroxybutane-1,2,3-tricarboxylate <=> Succinate. (2S,3R)-3-Hydroxybutane-1,2,3-tricarboxylate <=> Pyruvate + Succinate (R00409, EC 4.1.3.30). Catalysed by isocitrate/methylisocitrate lyase: SG18_18750; methylisocitrate lyase: prpB (SG18_23655).
6) Succinate <=> Fumarate. Quinone + Succinate <=> Hydroquinone + Fumarate (R02164, EC 1.3.5.1). Catalysed by succinate dehydrogenase flavoprotein subunit: SG18_16925; succinate dehydrogenase iron-sulfur subunit: sdhB (SG18_16930); succinate dehydrogenase cytochrome b subunit: SG18_16915; succinate dehydrogenase membrane anchor subunit: SG18_16920.
7) Fumarate <=> (S)-Malate. (S)-Malate <=> Fumarate + H2O (R01082, EC 4.2.1.2). Catalysed by fumarate hydratase, class I: SG18_13450; fumarate hydratase, class II: SG18_08655, SG18_08755, SG18_25545.
8) (S)-Malate <=> Oxaloacetate. (S)-Malate + NAD+ <=> Oxaloacetate + NADH + H+ (R00342, EC 1.1.1.37). Catalysed by malate dehydrogenase: SG18_16905. Alternatively: (S)-Malate + Quinone <=> Oxaloacetate + Hydroquinone (R00361, EC 1.1.5.4). Catalysed by malate dehydrogenase (quinone): SG18_20245.

Trans-cinnamate degradation, trans-cinnamate => acetyl-CoA (module M00545, complete in this genome):
1) trans-Cinnamate <=> cis-3-(3-Carboxyethenyl)-3,5-cyclohexadiene-1,2-diol. trans-Cinnamate + Oxygen + NADH + H+ <=> cis-3-(3-Carboxyethenyl)-3,5-cyclohexadiene-1,2-diol + NAD+ (R06783, EC 1.14.12.19). Catalysed by 3-phenylpropionate/trans-cinnamate dioxygenase ferredoxin reductase component: SG18_20970.
2) cis-3-(3-Carboxyethenyl)-3,5-cyclohexadiene-1,2-diol <=> trans-2,3-Dihydroxycinnamate. Reaction R06785. No gene is listed for this step.
3) From the substrate of step 1: trans-Cinnamate => trans-3-Hydroxycinnamate. Reaction R06781. No gene is listed for this step.
4) trans-3-Hydroxycinnamate <=> trans-2,3-Dihydroxycinnamate. trans-3-Hydroxycinnamate + Oxygen + NADH + H+ <=> trans-2,3-Dihydroxycinnamate + H2O + NAD+ (R06787, EC 1.14.13.127). Catalysed by 3-(3-hydroxy-phenyl)propionate hydroxylase: SG18_10635, SG18_12335, SG18_24440.
5) trans-2,3-Dihydroxycinnamate <=> 2-Hydroxy-6-ketononatrienedioate. trans-2,3-Dihydroxycinnamate + Oxygen <=> 2-Hydroxy-6-ketononatrienedioate (R06788, EC 1.13.11.16). Catalysed by 2,3-dihydroxyphenylpropionate 1,2-dioxygenase: mhpB (SG18_24445).
6) 2-Hydroxy-6-ketononatrienedioate <=> 2-Hydroxy-2,4-pentadienoate. 2-Hydroxy-6-ketononatrienedioate + H2O <=> 2-Hydroxy-2,4-pentadienoate + Fumarate (R06789, EC 3.7.1.14). Catalysed by 2-hydroxy-6-oxonona-2,4-dienedioate hydrolase: SG18_24460.
7) 2-Hydroxy-2,4-pentadienoate <=> 4-Hydroxy-2-oxopentanoate. 2-Hydroxy-2,4-pentadienoate + H2O <=> 4-Hydroxy-2-oxopentanoate (R02601, EC 4.2.1.80). Catalysed by 2-keto-4-pentenoate hydratase: SG18_14495, SG18_15495, SG18_24450.
8) 4-Hydroxy-2-oxopentanoate <=> Acetaldehyde. Acetaldehyde + Pyruvate <=> 4-Hydroxy-2-oxopentanoate (R00750, EC 4.1.3.39). Catalysed by 4-hydroxy 2-oxovalerate aldolase: SG18_00060.
9) Acetaldehyde <=> Acetyl-CoA. Acetaldehyde + CoA + NAD+ <=> Acetyl-CoA + NADH + H+ (R00228, EC 1.2.1.10). Catalysed by acetaldehyde dehydrogenase: SG18_00065.

Entner-Doudoroff pathway, glucose-6P => glyceraldehyde-3P + pyruvate (module M00008, complete in this genome):
1) beta-D-Glucose 6-phosphate <=> D-Glucono-1,5-lactone 6-phosphate. Reaction R02736 (SG18_14565), as in step 1 of module M00004.
2) D-Glucono-1,5-lactone 6-phosphate <=> 6-Phospho-D-gluconate. Reaction R02035 (SG18_14570), as in step 2 of module M00004.
3) 6-Phospho-D-gluconate <=> 2-Dehydro-3-deoxy-6-phospho-D-gluconate. 6-Phospho-D-gluconate <=> 2-Dehydro-3-deoxy-6-phospho-D-gluconate + H2O (R02036, EC 4.2.1.12). Catalysed by phosphogluconate dehydratase: SG18_13130, SG18_14560.
4) 2-Dehydro-3-deoxy-6-phospho-D-gluconate <=> D-Glyceraldehyde 3-phosphate + Pyruvate (R05605, EC 4.1.2.14). Catalysed by 2-dehydro-3-deoxyphosphogluconate aldolase / (4S)-4-hydroxy-2-oxoglutarate aldolase: SG18_13135.

Assimilatory nitrate reduction, nitrate => ammonia (module M00531, complete in this genome):
1) Nitrate <=> Nitrite. Nitrite + Acceptor + H2O <=> Nitrate + Reduced acceptor (R00798, EC 1.7.99.-). Catalysed by assimilatory nitrate reductase catalytic subunit: SG18_02540.
2) Nitrite <=> Ammonia. Ammonia + 3 NAD+ + 2 H2O <=> Nitrite + 3 NADH + 3 H+ (R00787, EC 1.7.1.4). Catalysed by nitrite reductase [NAD(P)H] small subunit: SG18_02545; nitrite reductase [NAD(P)H] large subunit: SG18_02550. Alternatively: Ammonia + 3 NADP+ + 2 H2O <=> Nitrite + 3 NADPH + 3 H+ (R00789, EC 1.7.1.4). Catalysed by nitrite reductase [NAD(P)H] small subunit: SG18_02545; nitrite reductase [NAD(P)H] large subunit: SG18_02550.

Salicylate degradation, salicylate => gentisate (module M00638, complete in this genome):
1) Salicylate <=> 2,5-Dihydroxybenzoate. Salicylate + NADH + Oxygen + H+ <=> 2,5-Dihydroxybenzoate + NAD+ + H2O (R07709, EC 1.14.13.172). Catalysed by naphthalene 1,2-dioxygenase ferredoxin component: SG18_03360; naphthalene 1,2-dioxygenase ferredoxin reductase component: SG18_03375; salicylate 5-hydroxylase large subunit: SG18_03370; salicylate 5-hydroxylase small subunit: SG18_03365. Alternatively: Salicylate + NADPH + Oxygen + H+ <=> 2,5-Dihydroxybenzoate + NADP+ + H2O (R07710, EC 1.14.13.172). Catalysed by naphthalene 1,2-dioxygenase ferredoxin component: SG18_03360; naphthalene 1,2-dioxygenase ferredoxin reductase component: SG18_03375; salicylate 5-hydroxylase large subunit: SG18_03370; salicylate 5-hydroxylase small subunit: SG18_03365.

Reductive pentose phosphate cycle (Calvin cycle) (module M00165, partly present):
1) CO2 + D-Ribulose 1,5-bisphosphate <=> 3-Phospho-D-glycerate. Reaction R00024. No gene is listed for this step.
2) 3-Phospho-D-glycerate <=> 3-Phospho-D-glyceroyl phosphate. ATP + 3-Phospho-D-glycerate <=> ADP + 3-Phospho-D-glyceroyl phosphate (R01512, EC 2.7.2.3). Catalysed by phosphoglycerate kinase: SG18_01980.
3) 3-Phospho-D-glyceroyl phosphate <=> D-Glyceraldehyde 3-phosphate. D-Glyceraldehyde 3-phosphate + Orthophosphate + NAD+ <=> 3-Phospho-D-glyceroyl phosphate + NADH + H+ (R01061, EC 1.2.1.12). Catalysed by glyceraldehyde 3-phosphate dehydrogenase (phosphorylating): gapA (SG18_05730).
4) D-Glyceraldehyde 3-phosphate <=> Glycerone phosphate (R01015, EC 5.3.1.1). Catalysed by triosephosphate isomerase (TIM): SG18_16705.
5) D-Glyceraldehyde 3-phosphate + Glycerone phosphate <=> D-Fructose 1,6-bisphosphate. D-Fructose 1,6-bisphosphate <=> Glycerone phosphate + D-Glyceraldehyde 3-phosphate (R01068, EC 4.1.2.13). Catalysed by fructose-bisphosphate aldolase, class II: SG18_01970.
6) D-Fructose 1,6-bisphosphate <=> D-Fructose 6-phosphate. D-Fructose 1,6-bisphosphate + H2O <=> D-Fructose 6-phosphate + Orthophosphate (R00762, EC 3.1.3.11). Catalysed by fructose-1,6-bisphosphatase I: SG18_00890.
7) D-Fructose 6-phosphate + D-Glyceraldehyde 3-phosphate <=> D-Erythrose 4-phosphate + D-Xylulose 5-phosphate. Reaction R01067 (SG18_05735), as in step 8 of module M00004.
8) D-Erythrose 4-phosphate + Glycerone phosphate <=> Sedoheptulose 1,7-bisphosphate. Sedoheptulose 1,7-bisphosphate <=> Glycerone phosphate + D-Erythrose 4-phosphate (R01829, EC 4.1.2.13). Catalysed by fructose-bisphosphate aldolase, class II: SG18_01970.
9) From the product of step 7: D-Erythrose 4-phosphate + D-Fructose 6-phosphate <=> Sedoheptulose 7-phosphate + D-Glyceraldehyde 3-phosphate. Reaction R08575 (SG18_18380), as in step 7 of module M00004.
10) From the product of step 8: Sedoheptulose 1,7-bisphosphate <=> Sedoheptulose 7-phosphate. Reaction R01845. No gene is listed for this step.
11) Sedoheptulose 7-phosphate + D-Glyceraldehyde 3-phosphate <=> D-Ribose 5-phosphate + D-Xylulose 5-phosphate. Reaction R01641 (SG18_05735), as in step 6 of module M00004.
12) D-Ribose 5-phosphate <=> D-Ribulose 5-phosphate. Reaction R01056 (SG18_18385), as in step 5 of module M00004.
13) From the product of step 11: D-Xylulose 5-phosphate <=> D-Ribulose 5-phosphate. Reaction R01529 (SG18_06235), as in step 4 of module M00004.
14) D-Ribulose 5-phosphate <=> D-Ribulose 1,5-bisphosphate. Reaction R01523. No gene is listed for this step.

Reductive citrate cycle (Arnon-Buchanan cycle) (module M00173, partly present):
1) Acetyl-CoA <=> Pyruvate. Reaction R01196 or R10866. No gene is listed for this step.
2) Pyruvate <=> Phosphoenolpyruvate. ATP + Pyruvate + H2O <=> AMP + Phosphoenolpyruvate + Orthophosphate (R00199, EC 2.7.9.2). Catalysed by pyruvate, water dikinase: SG18_18985.
3) Phosphoenolpyruvate <=> Oxaloacetate. Orthophosphate + Oxaloacetate <=> H2O + Phosphoenolpyruvate + CO2 (R00345, EC 4.1.1.31). Catalysed by phosphoenolpyruvate carboxylase: SG18_24615.
4) Oxaloacetate <=> (S)-Malate. Reaction R00342 (SG18_16905), as in step 8 of module M00982.
5) (S)-Malate <=> Fumarate. Reaction R01082 (SG18_13450, SG18_08655, SG18_08755, SG18_25545), as in step 7 of module M00982.
6) Fumarate <=> Succinate. Reaction R02164 (SG18_16925, sdhB, SG18_16915, SG18_16920), as in step 6 of module M00982.
7) Succinate <=> Succinyl-CoA. ATP + Succinate + CoA <=> ADP + Orthophosphate + Succinyl-CoA (R00405, EC 6.2.1.5). Catalysed by succinyl-CoA synthetase alpha subunit: SG18_05345; succinyl-CoA synthetase beta subunit: sucC (SG18_05350).
8) Succinyl-CoA <=> 2-Oxoglutarate. Reaction R01197. No gene is listed for this step.
9) 2-Oxoglutarate <=> Isocitrate. Isocitrate + NADP+ <=> 2-Oxoglutarate + CO2 + NADPH + H+ (R00267, EC 1.1.1.42). Catalysed by isocitrate dehydrogenase: SG18_00590, SG18_03410.
10) Isocitrate <=> cis-Aconitate. Isocitrate <=> cis-Aconitate + H2O (R01900, EC 4.2.1.3). Catalysed by aconitate hydratase: acnA; aconitate hydratase 2 / 2-methylisocitrate dehydratase: SG18_23345.
11) cis-Aconitate <=> Citrate. Citrate <=> cis-Aconitate + H2O (R01325, EC 4.2.1.3). Catalysed by aconitate hydratase: acnA; aconitate hydratase 2 / 2-methylisocitrate dehydratase: SG18_23345.
12) Citrate <=> (3S)-Citryl-CoA. Reaction R01322. No gene is listed for this step.
13) (3S)-Citryl-CoA <=> Oxaloacetate + Acetyl-CoA. Reaction R00354. No gene is listed for this step.

Catechol meta-cleavage, catechol => acetyl-CoA / 4-methylcatechol => propanoyl-CoA (module M00569, partly present):
1) Catechol <=> 2-Hydroxymuconate semialdehyde. Reaction R00816. No gene is listed for this step.
2) 2-Hydroxymuconate semialdehyde <=> 2-Hydroxymuconate. 2-Hydroxymuconate semialdehyde + NAD+ + H2O <=> 2-Hydroxymuconate + NADH + H+ (R02762, EC 1.2.1.85). Catalysed by aminomuconate-semialdehyde/2-hydroxymuconate-6-semialdehyde dehydrogenase: SG18_00950, SG18_11865.
3) 2-Hydroxymuconate <=> gamma-Oxalocrotonate (R03966, EC 5.3.2.6). Catalysed by 4-oxalocrotonate tautomerase: SG18_03115, SG18_14490, SG18_23960.
4) gamma-Oxalocrotonate <=> 2-Hydroxy-2,4-pentadienoate. gamma-Oxalocrotonate <=> 2-Hydroxy-2,4-pentadienoate + CO2 (R02602, EC 4.1.1.77). Catalysed by 2-oxo-3-hexenedioate decarboxylase: SG18_14500.
5) 2-Hydroxy-2,4-pentadienoate <=> 4-Hydroxy-2-oxopentanoate. Reaction R02601 (SG18_14495, SG18_15495, SG18_24450), as in step 7 of module M00545.
6) 4-Hydroxy-2-oxopentanoate <=> Pyruvate + Acetaldehyde. Reaction R00750 (SG18_00060), as in step 8 of module M00545.
7) Acetaldehyde <=> Acetyl-CoA. Reaction R00228 (SG18_00065), as in step 9 of module M00545.
8) New starting compound: 4-Methylcatechol <=> 2-Hydroxy-5-methyl-cis,cis-muconic semialdehyde. Reaction R05295. No gene is listed for this step.
9) 2-Hydroxy-5-methyl-cis,cis-muconic semialdehyde <=> 2-Hydroxy-5-methyl-cis,cis-muconate. 2-Hydroxy-5-methyl-cis,cis-muconic semialdehyde + NAD+ + H2O <=> 2-Hydroxy-5-methyl-cis,cis-muconate + NADH + H+ (R05353, EC 1.2.1.85). Catalysed by aminomuconate-semialdehyde/2-hydroxymuconate-6-semialdehyde dehydrogenase: SG18_00950, SG18_11865.
10) 2-Hydroxy-5-methyl-cis,cis-muconate <=> 2-Oxo-5-methyl-cis-muconate (R05389, EC 5.3.2.6). Catalysed by 4-oxalocrotonate tautomerase: SG18_03115, SG18_14490, SG18_23960.
11) 2-Oxo-5-methyl-cis-muconate <=> 2-Hydroxy-cis-hex-2,4-dienoate. 2-Oxo-5-methyl-cis-muconate <=> 2-Hydroxy-cis-hex-2,4-dienoate + CO2 (R05374, EC 4.1.1.77). Catalysed by 2-oxo-3-hexenedioate decarboxylase: SG18_14500.
12) 2-Hydroxy-cis-hex-2,4-dienoate <=> 4-Hydroxy-2-oxohexanoic acid. Reaction R05864. No gene is listed for this step.
13) 4-Hydroxy-2-oxohexanoic acid <=> Pyruvate + Propanal. Reaction R05298. No gene is listed for this step.
14) Propanal <=> Propanoyl-CoA. Reaction R09097. No gene is listed for this step.

Formaldehyde assimilation, serine pathway (module M00346, partly present):
1) Glycine <=> L-Serine. 5,10-Methylenetetrahydrofolate + Glycine + H2O <=> Tetrahydrofolate + L-Serine (R00945, EC 2.1.2.1). Catalysed by glycine hydroxymethyltransferase: glyA (SG18_01075).
2) L-Serine <=> Hydroxypyruvate. L-Serine + Glyoxylate <=> Hydroxypyruvate + Glycine (R00588, EC 2.6.1.45). Catalysed by alanine-glyoxylate transaminase / serine-glyoxylate transaminase / serine-pyruvate transaminase: SG18_01455.
3) Hydroxypyruvate <=> D-Glycerate. D-Glycerate + NAD+ <=> Hydroxypyruvate + NADH + H+ (R01388, EC 1.1.1.81). Catalysed by glyoxylate/hydroxypyruvate/2-ketogluconate reductase: SG18_04310, SG18_13120; glyoxylate/hydroxypyruvate reductase: SG18_10815, SG18_12025.
4) D-Glycerate <=> 2-Phospho-D-glycerate. D-Glycerate + ATP <=> 2-Phospho-D-glycerate + ADP (R08572, EC 2.7.1.165). Catalysed by glycerate 2-kinase: SG18_23630.
5) 2-Phospho-D-glycerate <=> Phosphoenolpyruvate. 2-Phospho-D-glycerate <=> Phosphoenolpyruvate + H2O (R00658, EC 4.2.1.11). Catalysed by enolase 1/2/3: eno (SG18_16590), eno (SG18_22080).
6) Phosphoenolpyruvate <=> Oxaloacetate. Reaction R00345 (SG18_24615), as in step 3 of module M00173.
7) Oxaloacetate <=> (S)-Malate. Reaction R00342 (SG18_16905), as in step 8 of module M00982.
8) (S)-Malate <=> L-Malyl-CoA. Reaction R01256. No gene is listed for this step.
9) L-Malyl-CoA <=> Glyoxylate. Reaction R00473. No gene is listed for this step.
10) Glyoxylate <=> Glycine. Reaction R00588 (SG18_01455), as in step 2 of module M00346.

Phenylacetate degradation, phenylaxetate => acetyl-CoA/succinyl-CoA (module M00878, partly present):
1) Phenylacetic acid <=> Phenylacetyl-CoA. ATP + Phenylacetic acid + CoA <=> AMP + Diphosphate + Phenylacetyl-CoA (R02539, EC 6.2.1.30). Catalysed by phenylacetate-CoA ligase: SG18_06215.
2) Phenylacetyl-CoA <=> 2-(1,2-Epoxy-1,2-dihydrophenyl)acetyl-CoA. Phenylacetyl-CoA + Oxygen + NADPH + H+ <=> 2-(1,2-Epoxy-1,2-dihydrophenyl)acetyl-CoA + H2O + NADP+ (R09838, EC 1.14.13.149). Catalysed by ring-1,2-phenylacetyl-CoA epoxidase subunit PaaA: SG18_07545; ring-1,2-phenylacetyl-CoA epoxidase subunit PaaB: SG18_07550; ring-1,2-phenylacetyl-CoA epoxidase subunit PaaC: SG18_07555; ring-1,2-phenylacetyl-CoA epoxidase subunit PaaD: SG18_07560; ring-1,2-phenylacetyl-CoA epoxidase subunit PaaE: SG18_07565.
3) 2-(1,2-Epoxy-1,2-dihydrophenyl)acetyl-CoA <=> 2-Oxepin-2(3H)-ylideneacetyl-CoA (R09837, EC 5.3.3.18). Catalysed by 2-(1,2-epoxy-1,2-dihydrophenyl)acetyl-CoA isomerase: SG18_06205.
4) 2-Oxepin-2(3H)-ylideneacetyl-CoA <=> 3-Oxo-5,6-dehydrosuberyl-CoA semialdehyde. Reaction R09836. No gene is listed for this step.
5) 3-Oxo-5,6-dehydrosuberyl-CoA semialdehyde <=> 3-Oxo-5,6-dehydrosuberyl-CoA. Reaction R09820. No gene is listed for this step.
6) 3-Oxo-5,6-dehydrosuberyl-CoA <=> 5-Carboxy-2-pentenoyl-CoA. 3-Oxo-5,6-dehydrosuberyl-CoA + CoA <=> 5-Carboxy-2-pentenoyl-CoA + Acetyl-CoA (R09839, EC 2.3.1.223). Catalysed by 2-(1,2-epoxy-1,2-dihydrophenyl)acetyl-CoA isomerase: SG18_06205.
7) 5-Carboxy-2-pentenoyl-CoA <=> (3S)-3-Hydroxyadipyl-CoA. 5-Carboxy-2-pentenoyl-CoA + H2O <=> (3S)-3-Hydroxyadipyl-CoA (R06942, EC 4.2.1.17). Catalysed by enoyl-CoA hydratase: SG18_06190.
8) (3S)-3-Hydroxyadipyl-CoA <=> 3-Oxoadipyl-CoA. (3S)-3-Hydroxyadipyl-CoA + NAD+ <=> 3-Oxoadipyl-CoA + NADH + H+ (R06941, EC 1.1.1.157). Catalysed by 3-hydroxybutyryl-CoA dehydrogenase: SG18_10770, SG18_16835.
9) 3-Oxoadipyl-CoA <=> Succinyl-CoA. Succinyl-CoA + Acetyl-CoA <=> CoA + 3-Oxoadipyl-CoA (R00829, EC 2.3.1.16, 2.3.1.174). Catalysed by acetyl-CoA acyltransferase: SG18_12975; 3-oxoadipyl-CoA thiolase: SG18_06200, SG18_12310.

Benzoate degradation, cyclohexanecarboxylic acid =>pimeloyl-CoA (module M00540, partly present):
1) Cyclohexane-1-carboxylate <=> Cyclohexane-1-carbonyl-CoA. Cyclohexane-1-carboxylate + CoA + ATP <=> Cyclohexane-1-carbonyl-CoA + AMP + Diphosphate (R05620, EC 6.2.1.-). Catalysed by cyclohexanecarboxylate-CoA ligase: SG18_02565.
2) Cyclohexane-1-carbonyl-CoA <=> Cyclohex-1-ene-1-carbonyl-CoA. Cyclohexane-1-carbonyl-CoA + Acceptor <=> Cyclohex-1-ene-1-carbonyl-CoA + Reduced acceptor (R05619, EC 1.3.-.-). Catalysed by cyclohexanecarboxyl-CoA dehydrogenase: SG18_02570.
3) Cyclohex-1-ene-1-carbonyl-CoA <=> 2-Hydroxycyclohexane-1-carbonyl-CoA. Reaction R05600. No gene is listed for this step.
4) 2-Hydroxycyclohexane-1-carbonyl-CoA <=> 2-Oxocyclohexane-1-carbonyl-CoA. 2-Hydroxycyclohexane-1-carbonyl-CoA + NAD+ <=> 2-Oxocyclohexane-1-carbonyl-CoA + NADH + H+ (R05582, EC 1.1.1.-). Catalysed by 2-hydroxycyclohexanecarboxyl-CoA dehydrogenase: SG18_02580.
5) 2-Oxocyclohexane-1-carbonyl-CoA <=> Pimeloyl-CoA. 2-Oxocyclohexane-1-carbonyl-CoA + H2O <=> Pimeloyl-CoA (R05592, EC 3.1.2.-). Catalysed by 2-ketocyclohexanecarboxyl-CoA hydrolase: SG18_02575.

Assimilatory sulfate reduction, sulfate => H2S (module M00176, partly present):
1) Sulfate <=> Adenylyl sulfate. ATP + Sulfate <=> Diphosphate + Adenylyl sulfate (R00529, EC 2.7.7.4). Catalysed by sulfate adenylyltransferase subunit 1: SG18_14930; sulfate adenylyltransferase subunit 2: SG18_14925.
2) Adenylyl sulfate <=> 3'-Phosphoadenylyl sulfate. Reaction R00509. No gene is listed for this step.
3) 3'-Phosphoadenylyl sulfate <=> Sulfite. Thioredoxin + 3'-Phosphoadenylyl sulfate <=> Thioredoxin disulfide + Sulfite + Adenosine 3',5'-bisphosphate (R02021, EC 1.8.4.8). Catalysed by phosphoadenosine phosphosulfate reductase: SG18_14920.
4) Sulfite <=> Hydrogen sulfide. Hydrogen sulfide + 3 NADP+ + 3 H2O <=> Sulfite + 3 NADPH + 3 H+ (R00858, EC 1.8.1.2). Catalysed by sulfite reductase (NADPH) flavoprotein alpha-component: SG18_21440, SG18_22490; sulfite reductase (NADPH) hemoprotein beta-component: SG18_22495, SG18_22570.

Dimethylsulfoniopropionate (DMSP) degradation, demethylation pathway, DMSP => methanethiol (module M00990, partly present):
1) S,S-Dimethyl-beta-propiothetin <=> 3-(Methylthio)propanoate. Reaction R10333. No gene is listed for this step.
2) 3-(Methylthio)propanoate <=> 3-(Methylthio)propanoyl-CoA. ATP + 3-(Methylthio)propanoate + CoA <=> AMP + Diphosphate + 3-(Methylthio)propanoyl-CoA (R10820, EC 6.2.1.44). Catalysed by 3-(methylthio)propionyl---CoA ligase: SG18_21540.
3) 3-(Methylthio)propanoyl-CoA <=> 3-(Methylthio)acryloyl-CoA. 3-(Methylthio)propanoyl-CoA + Acceptor <=> 3-(Methylthio)acryloyl-CoA + Reduced acceptor (R11130, EC 1.3.99.41). Catalysed by 3-(methylsulfanyl)propanoyl-CoA dehydrogenase: SG18_12965, SG18_24790.
4) 3-(Methylthio)acryloyl-CoA <=> Methanethiol + Acetaldehyde. 3-(Methylthio)acryloyl-CoA + 2 H2O <=> Acetaldehyde + Methanethiol + CoA + CO2 (R10936, EC 4.2.1.155). Catalysed by (methylthio)acryloyl-CoA hydratase: SG18_20730.

Further reactions:
  Acetyl-CoA <=> Malonyl-CoA. ATP + Acetyl-CoA + HCO3- <=> ADP + Orthophosphate + Malonyl-CoA (R00742, EC 6.4.1.2). Catalysed by acetyl-CoA carboxylase, biotin carboxylase subunit: SG18_05860; acetyl-CoA carboxylase carboxyl transferase subunit alpha: SG18_17135; acetyl-CoA carboxylase carboxyl transferase subunit beta: SG18_17000; acetyl-CoA carboxylase biotin carboxyl carrier protein: SG18_05855.
  3-Hydroxypropionyl-CoA <=> Propenoyl-CoA. 3-Hydroxypropionyl-CoA <=> Propenoyl-CoA + H2O (R03045, EC 4.2.1.17). Catalysed by enoyl-CoA hydratase: SG18_06190.
  Crotonoyl-CoA <=> (S)-3-Hydroxybutanoyl-CoA. (S)-3-Hydroxybutanoyl-CoA <=> Crotonoyl-CoA + H2O (R03026, EC 4.2.1.17). Catalysed by enoyl-CoA hydratase: SG18_06190.
  (S)-3-Hydroxybutanoyl-CoA <=> Acetoacetyl-CoA. (S)-3-Hydroxybutanoyl-CoA + NAD+ <=> Acetoacetyl-CoA + NADH + H+ (R01975, EC 1.1.1.35). Catalysed by 3-hydroxyacyl-CoA dehydrogenase: SG18_12970, SG18_21515.
  Acetoacetyl-CoA <=> Acetyl-CoA. 2 Acetyl-CoA <=> CoA + Acetoacetyl-CoA (R00238, EC 2.3.1.16, 2.3.1.9). Catalysed by acetyl-CoA C-acetyltransferase: SG18_02730, SG18_10930, SG18_21665, SG18_22270, SG18_22295; acetyl-CoA acyltransferase: SG18_12975.
  Acetoacetyl-CoA <=> (R)-3-Hydroxybutanoyl-CoA. (R)-3-Hydroxybutanoyl-CoA + NADP+ <=> Acetoacetyl-CoA + NADPH + H+ (R01977, EC 1.1.1.36). Catalysed by acetoacetyl-CoA reductase: SG18_20890, SG18_22290.
  Oxaloacetate + Acetyl-CoA <=> Citrate. Citrate + CoA <=> Acetyl-CoA + H2O + Oxaloacetate (R00351, EC 2.3.3.1, 2.3.3.5). Catalysed by citrate synthase: gltA (SG18_16940), SG18_19830, SG18_27405; 2-methylcitrate synthase: SG18_23650.
  Isocitrate <=> Oxalosuccinate. Isocitrate + NADP+ <=> Oxalosuccinate + NADPH + H+ (R01899, EC 1.1.1.42). Catalysed by isocitrate dehydrogenase: SG18_00590, SG18_03410.
  Oxalosuccinate <=> 2-Oxoglutarate. Oxalosuccinate <=> 2-Oxoglutarate + CO2 (R00268, EC 1.1.1.42). Catalysed by isocitrate dehydrogenase: SG18_00590, SG18_03410.
  2-Oxoglutarate <=> L-Glutamate. L-Glutamate + NADP+ + H2O <=> 2-Oxoglutarate + Ammonia + NADPH + H+ (R00248, EC 1.4.1.13, 1.4.1.3, 1.4.1.4). Catalysed by glutamate dehydrogenase (NAD(P)+): SG18_13000; glutamate dehydrogenase (NADP+): SG18_09140; glutamate synthase (NADPH) large chain: SG18_07040; glutamate synthase (NADPH) small chain: gltD (SG18_07035).
  5-Oxopentanoate <=> Glutarate. 5-Oxopentanoate + NAD+ + H2O <=> Glutarate + NADH + H+ (R02401, EC 1.2.1.20). Catalysed by succinate-semialdehyde dehydrogenase / glutarate-semialdehyde dehydrogenase: gabD (SG18_01475), gabD (SG18_14415), SG18_17035.
  Glutarate <=> Glutaryl-CoA. Glutarate + Succinyl-CoA <=> Glutaryl-CoA + Succinate (R13035, EC 2.8.3.-). Catalysed by glutaryl-CoA transferase: SG18_23980.
  Glutaryl-CoA <=> Crotonoyl-CoA. Glutaryl-CoA + Electron-transferring flavoprotein <=> Crotonoyl-CoA + Reduced electron-transferring flavoprotein + CO2 (R02488, EC 1.3.8.6). Catalysed by glutaryl-CoA dehydrogenase: SG18_01795.
  D-Lysine <=> 6-Amino-2-oxohexanoate (R13034). Catalysed by D-lysine oxidase: SG18_09340.
